Secondary transporters in an organism or community that the file does not name
Subsystem of 1338_or_mb1_mdr_rdr_dp_mb2_lib_bz_fix (JorgeAEP/JorgeEspejel_MasterThesis), a genome-scale metabolic model of an organism or community that the file does not name. It holds 4 reactions and 2 genes.
The model file names no subsystems; reactions are grouped by the subsystem or pathway that their identifiers have in BiGG, VMH, KEGG or MetaCyc, so a group may be only a fragment of its pathway.

- Beta D-Galactose [extracellular space] + H+ [extracellular space] -> Beta D-Galactose [cytosol] + H+ [cytosol]. GALt2_3, no gene assigned.
- H+ [extracellular space] + Sodium [extracellular space] -> H+ [cytosol] + Sodium [cytosol]. NAt6, encoded by JHFHOD_00543.
- H+ [extracellular space] + D-Sorbitol [extracellular space] -> H+ [cytosol] + D-Sorbitol [cytosol]. D sorbitol transport in via proton symport, no gene assigned.
- L-Aspartate [extracellular space] + Sodium [extracellular space] -> L-Aspartate [cytosol] + Sodium [cytosol]. Major Facilitator(MFS) TCDB:2.A.18.6.3, encoded by JHFHOD_05831.